"Cysteine and methionine metabolism" in an organism or community that the file does not name
Subsystem of iPfu, Genome-scale metabolic model of Pyrococcus furiosus Strain DSM 3638 (zhanglab/GEM-iPfu), a genome-scale metabolic model of an organism or community that the file does not name. It holds 15 reactions and 16 genes.

- L-Cysteine (Cys-L) + O-Phospho-L-homoserine <=> Phosphate + L-Cystathionine in the cytosol. Cystathionine gamma-lyase (gamma-cystathionase) (EC 2.5.1.48), encoded by PF1266. PMID 16046084. "Introduced to complete biosynthesis of Methionine from Cysteine. The two reactions previously associated with PF1266 were likely misannotated (R01287 and R00654) and have been replaced with CGS and CBL (R01286) based on literature (pmid:16046084)"
- H2O + L-Cystathionine <=> Ammonia + Pyruvate (Pyr) + L-Homocysteine in the cytosol. L-cystathionine L-homocysteine-lyase (deaminating; pyruvate-forming) (EC 4.4.1.13), no gene assigned. PMID 16046084. "Introduced to complete biosynthesis of Methionine from Cysteine. The two reactions previously associated with PF1266 were likely misannotated (R01287 and R00654) and have been replaced with CGS and CBL (R01286) based on literature (pmid:16046084)"
- H2O + S-Adenosyl-L-homocysteine <=> L-Homocysteine + Adenosine in the cytosol. S-Adenosyl-L-homocysteine hydrolase (EC 3.3.1.1), encoded by PF0343.
- NADP + 2 L-Cysteine (Cys-L) => NADPH + Proton (H+) + L-Cystine in the cytosol. L-Cysteine:NADP+ oxidoreductase (Pdo and TrxR) (EC 1.8.1.6), encoded by PF1422 and PF0094. PMID 26727899.
- NAD + 2 L-Cysteine (Cys-L) => NADH + Proton (H+) + L-Cystine in the cytosol. L-Cysteine:NAD+ oxidoreductase (TrxR and Pdo) (EC 1.8.1.6), encoded by PF1422 and PF0094. PMID 26727899.
- NAD + Protein dithiol (Pdo-ox) => NADH + Proton (H+) + Protein disulfide (Pdo-red) in the cytosol. Protein-dithiol:NAD+ oxidoreductase (Pdo) (EC 1.8.1.8), encoded by PF0094. PMID 26727899. "see R03914 (NADPH)"
- NADP + Protein dithiol (Pdo-ox) => NADPH + Proton (H+) + Protein disulfide (Pdo-red) in the cytosol. Protein-dithiol:NADP+ oxidoreductase (Pdo) (EC 1.8.1.8), encoded by PF0094. PMID 26727899.
- H2O + 5-Methylthioadenosine <=> Ammonia + 5'-S-Methyl-5'-thioinosine in the cytosol. S-methyl-5-thioadenosine amidohydrolase (EC 3.5.4.31), encoded by PF1538.
- Phosphate + GDP + 3-(Methylthio)propanoyl-CoA => Coenzyme A (CoA) + GTP + 3-(Methylthio)propanoate in the cytosol. GDP-dependent 3-Methylthiopropionate:CoA synthetase (ACS2-G, ACS3-G, ACS4-G, ACS5-G) (EC 6.2.1.13), encoded by PF1787 and (PF1838 or PF1085 or PF0233 or PF0532). PMID 24669200.
- ADP + Phosphate + 3-(Methylthio)propanoyl-CoA => ATP + Coenzyme A (CoA) + 3-(Methylthio)propanoate in the cytosol. ADP-dependent 3-Methylthiopropionate:CoA synthetase (ACS2-A, ACS3-A, ACS4-A, ACS5-A) (EC 6.2.1.13), encoded by PF1837 and (PF1838 or PF1085 or PF0233 or PF0532). PMID 24669200. "changed compounds in reaction R10820 from AMP+PPi to ADP + Pi based on literature."
- 2-Oxoglutarate (Akg) + (S)-2-Aminobutanoate <=> L-Glutamic acid (Glu-L) + 2-Oxobutanoate in the cytosol. 2-aminobutanoate:2-oxoglutarate aminotransferase (BcAT) (EC 2.6.1.-), encoded by PF0121. PMID 24687296.
- Phosphate + GDP + Thioglycolyl-CoA => Coenzyme A (CoA) + GTP + Thioglycolate in the cytosol. GDP-dependent Thioglycolate:CoA synthetase (ACS1-G, ACS5-G) (EC 6.2.1.13), encoded by PF1787 and (PF1838 or PF1540). PMID 24669200.
- H2O + methionine dipeptide <=> L-Methionine (Met-L) + Proteinogenic amino acid in the cytosol. Methionine aminopeptidase (EC 3.4.19.5), encoded by PF0541.
- H2O + ATP + L-Methionine (Met-L) => Phosphate + Diphosphate + S-Adenosyl-L-methionine (SAM) in the cytosol. ATP:L-methionine S-adenosyltransferase (EC 2.5.1.6), encoded by PF1866.
- S-Adenosyl-L-methionine (SAM) + DNA cytosine <=> S-Adenosyl-L-homocysteine + DNA 5-methylcytosine in the cytosol. S-adenosyl-L-methionine:DNA (cytosine-5-)-methyltransferase (EC 2.1.1.37), encoded by PF0049.